The Consensus Genome-Scale Metabolic Model of Yeast (hongzhonglu/digital_cell_course): Citrate cycle (TCA cycle)
Organism: Saccharomyces cerevisiae S288C
17 reactions and 22 genes.

1. citrate synthase, peroxisomal, EC 2.3.3.16
   acetyl-CoA + H2O + oxaloacetate → citrate + CoA + H+  (peroxisome)
   Genes: CIT2 [YCR005C]
   Evidence: PMID 10587442

2. citrate to cis-aconitate(3-), cytoplasmic, EC 4.2.1.3
   citrate ⇌ cis-aconitate + H2O  (cytoplasm)
   Genes: ACO1 [YLR304C]
   Evidence: PMID 15975908

3. cis-aconitate(3-) to isocitrate, EC 4.2.1.3
   cis-aconitate + H2O ⇌ isocitrate  (cytoplasm)
   Genes: ACO1 [YLR304C]
   Evidence: PMID 15975908

4. isocitrate dehydrogenase (NADP), EC 1.1.1.42
   isocitrate + NADP(+) ⇌ 2-oxoglutarate + CO2 + NADPH  (cytoplasm)
   Genes: IDP2 [YLR174W]
   Evidence: PMID 9175438

5. fumarase, cytoplasmic, EC 4.2.1.2
   fumarate + H2O ⇌ (S)-malate  (cytoplasm)
   Genes: FUM1 [YPL262W]
   Evidence: PMID 11585823, 20231875

6. malate dehydrogenase, cytoplasmic, EC 1.1.1.37
   (S)-malate + NAD ⇌ H+ + NADH + oxaloacetate  (cytoplasm)
   Genes: MDH2 [YOL126C]
   Evidence: PMID 11914276

7. cis-aconitate(3-) to isocitrate, EC 4.2.1.3
   cis-aconitate + H2O ⇌ isocitrate  (mitochondrion)
   Genes: ACO1 [YLR304C]
   Evidence: PMID 21623372

8. isocitrate dehydrogenase, EC 1.1.1.42
   isocitrate + NADP(+) → 2-oxoglutarate + CO2 + NADPH  (mitochondrion)
   Genes: IDP1 [YDL066W]
   Evidence: PMID 1989987, 8099357

9. oxoglutarate dehydrogenase (lipoamide), EC 1.2.4.2, 1.8.1.4, 2.3.1.61
   2-oxoglutarate + H+ + lipoamide → CO2 + S(8)-succinyldihydrolipoamide  (mitochondrion)
   Genes: (KGD2 [YDR148C] and LPD1 [YFL018C] and KGD1 [YIL125W] and KGD4 [YFR049W]) or (KGD2 [YDR148C] and LPD1 [YFL018C] and KGD1 [YIL125W])
   Evidence: PMID 10224250

10. oxoglutarate dehydrogenase (dihydrolipoamide S-succinyltransferase), EC 1.2.4.2, 1.8.1.4, 2.3.1.61
   CoA + S(8)-succinyldihydrolipoamide → dihydrolipoamide + succinyl-CoA  (mitochondrion)
   Genes: (KGD2 [YDR148C] and LPD1 [YFL018C] and KGD1 [YIL125W] and KGD4 [YFR049W]) or (KGD2 [YDR148C] and LPD1 [YFL018C] and KGD1 [YIL125W])
   Evidence: PMID 2178788

11. succinate-CoA ligase (ADP-forming), EC 6.2.1.5
   ADP + phosphate + succinyl-CoA → ATP + CoA + succinate  (mitochondrion)
   Genes: LSC2 [YGR244C] and LSC1 [YOR142W]
   Evidence: PMID 9874242

12. fumarate reductase, EC 1.3.1.6
   FADH2 + fumarate ⇌ FAD + H+ + succinate  (mitochondrion)
   Genes: FRD1 [YEL047C]
   Evidence: PMID 22672422, 8946166, 9587404
   Note: model.S(606,350) curated (PR #222)

13. succinate dehydrogenase (ubiquinone-6), EC 1.3.5.1
   succinate + ubiquinone-6 ⇌ fumarate + ubiquinol-6  (mitochondrion)
   Genes: (SDH4 [YDR178W] and SDH9 [YJL045W] and SDH3 [YKL141W] and SDH2 [YLL041C]) or (SDH4 [YDR178W] and SDH3 [YKL141W] and SDH1 [YKL148C] and SDH2 [YLL041C]) or (SHH4 [YLR164W] and SDH9 [YJL045W] and SDH3 [YKL141W] and SDH2 [YLL041C])
   Evidence: PMID 9929002

14. fumarase, EC 4.2.1.2
   fumarate + H2O ⇌ (S)-malate  (mitochondrion)
   Genes: FUM1 [YPL262W]
   Evidence: PMID 9627400

15. malate dehydrogenase, EC 1.1.1.37
   (S)-malate + NAD ⇌ H+ + NADH + oxaloacetate  (mitochondrion)
   Genes: MDH1 [YKL085W]
   Evidence: PMID 9175438

16. citrate synthase, EC 2.3.3.1
   acetyl-CoA + H2O + oxaloacetate → citrate + CoA + H+  (mitochondrion)
   Genes: CIT1 [YNR001C] or CIT3 [YPR001W]
   Evidence: PMID 9140965

17. citrate to cis-aconitate(3-), EC 4.2.1.3
   citrate ⇌ cis-aconitate + H2O  (mitochondrion)
   Genes: ACO1 [YLR304C]
   Evidence: PMID 21623372